combinedModel (diCenzo-Lab/011_2023_Soybean_FBA): bja00190
Organism: an organism or community that the file does not name
5 reactions and 20 genes.
The model file names no subsystems; reactions are grouped by the subsystem or pathway that their identifiers have in BiGG, VMH, KEGG or MetaCyc, so a group may be only a fragment of its pathway.

- 4 Bacteroid_MNXM1 [extracellular space] + Bacteroid_MNXM7 [cytosol] + Bacteroid_MNXM9 [cytosol] => 3 Bacteroid_MNXM1 [cytosol] + Bacteroid_MNXM2 [cytosol] + Bacteroid_MNXM3 [cytosol]. Bacteroid_ATPS4r, encoded by (Bacteroid_bll1185) and Bacteroid_bsl1187 and Bacteroid_bll1188 and Bacteroid_bll0439 and Bacteroid_bll0440 and Bacteroid_bll0441 and Bacteroid_bll0442 and Bacteroid_bll0443.
- Bacteroid_MNXM191 [cytosol] + 4 Bacteroid_MNXM1 [cytosol] + 0.5 Bacteroid_MNXM4 [cytosol] <=> 4 Bacteroid_MNXM1 [extracellular space] + Bacteroid_MNXM232 [cytosol] + Bacteroid_MNXM2 [cytosol]. Bacteroid_COBOU, encoded by (Bacteroid_blr1175) and (Bacteroid_blr1171) and (Bacteroid_blr1170) and Bacteroid_blr2763 and Bacteroid_blr2764 and Bacteroid_blr2766 and Bacteroid_bsr2765.
- Bacteroid_MNXM232 + Bacteroid_MNXM25 => Bacteroid_MNXM191 + Bacteroid_MNXM93 in the cytosol. Bacteroid_FRD7, encoded by Bacteroid_blr0512 and Bacteroid_blr0513 and Bacteroid_blr0514 and Bacteroid_blr0515.
- Bacteroid_MNXM195 [cytosol] + 2 Bacteroid_MNXM1 [cytosol] + Bacteroid_MNXM232 [cytosol] => Bacteroid_MNXM191 [cytosol] + 2 Bacteroid_MNXM1 [extracellular space]. Bacteroid_UPH, no gene assigned.
- Bacteroid_MNXM11 + Bacteroid_MNXM2 => 2 Bacteroid_MNXM9 in the cytosol. Bacteroid_PPA, encoded by Bacteroid_blr0548.